Lactobacillus mucosae CRL573 (Tjmoutinho/Lactobacillus): Galactose metabolism
Organism: Limosilactobacillus mucosae
15 reactions and 10 genes.
The model file names no subsystems; reactions are grouped by the subsystem or pathway that their identifiers have in BiGG, VMH, KEGG or MetaCyc, so a group may be only a fragment of its pathway.

1. UDPglucose 4-epimerase, EC 5.1.3.2
   UDP-glucose ⇌ UDP-galactose  (cytosol)
   Genes: 97478_._10_._peg_._2627

2. UDP-D-galactopyranose furanomutase, EC 5.4.99.9
   UDP-galactose ⇌ UDP-D-galacto-1,4-furanose  (cytosol)
   Genes: 97478_._10_._peg_._217

3. UTP:alpha-D-galactose-1-phosphate uridylyltransferase, EC 2.7.7.10
   UTP + D-Galactose 1-phosphate ⇌ PPi + UDP-galactose  (cytosol)
   Genes: 97478_._10_._peg_._2301

4. D-Galactose 6-phosphate ketol-isomerase, EC 5.3.1.26
   6-Phospho-D-galactose ⇌ D-Tagatose 6-phosphate  (cytosol)
   Genes: 97478_._10_._peg_._2455

5. UTP:D-Tagatose 6-phosphate 1-phosphotransferase, EC 2.7.1.11
   UTP + D-Tagatose 6-phosphate ⇌ UDP + H+ + D-Tagatose 1,6-biphosphate  (cytosol)
   Genes: 97478_._10_._peg_._301 or 97478_._10_._peg_._552

6. CTP:D-Tagatose 6-phosphate 1-phosphotransferase, EC 2.7.1.11
   CTP + D-Tagatose 6-phosphate ⇌ H+ + CDP + D-Tagatose 1,6-biphosphate  (cytosol)
   Genes: 97478_._10_._peg_._301 or 97478_._10_._peg_._552

7. ATP:D-tagatose-6-phosphate 1-phosphotransferase, EC 2.7.1.11, 2.7.1.144, 2.7.1.56
   ATP + D-Tagatose 6-phosphate ⇌ ADP + H+ + D-Tagatose 1,6-biphosphate  (cytosol)
   Genes: (97478_._10_._peg_._301 or 97478_._10_._peg_._552) or 97478_._10_._peg_._2300

8. ITP:D-Tagatose 6-phosphate 1-phosphotransferase, EC 2.7.1.11
   ITP + D-Tagatose 6-phosphate ⇌ H+ + IDP + D-Tagatose 1,6-biphosphate  (cytosol)
   Genes: 97478_._10_._peg_._301 or 97478_._10_._peg_._552

9. a-galactosidase (stachyose), EC 3.2.1.22
   H2O + Stachyose → Galactose + Melitose  (cytosol)
   Genes: 97478_._10_._peg_._2305

10. melibiose galactohydrolase, EC 3.2.1.22
   H2O + Melibiose ⇌ D-Glucose + Galactose  (cytosol)
   Genes: 97478_._10_._peg_._2305

11. ATP:D-galactose 1-phosphotransferase, EC 2.7.1.6
   ATP + Galactose ⇌ ADP + H+ + D-Galactose 1-phosphate  (cytosol)
   Genes: 97478_._10_._peg_._2300

12. Raffinose galactohydrolase, EC 3.2.1.22
   H2O + Melitose → Sucrose + Galactose  (cytosol)
   Genes: 97478_._10_._peg_._2305

13. sucrose glucohydrolase, EC 3.2.1.10, 3.2.1.20, 3.2.1.48
   H2O + Sucrose → D-Glucose + D-Fructose  (cytosol)
   Genes: 97478_._10_._peg_._1878

14. 2-dehydro-3-deoxy-D-galactonate-6-phosphate D-glyceraldehyde-3-phosphate-lyase (pyruvate-forming), EC 4.1.2.21, 4.1.2.55
   2-Dehydro-3-deoxy-D-galactonate 6-phosphate ⇌ Pyruvate + Glyceraldehyde3-phosphate  (cytosol)
   Genes: 97478_._10_._peg_._284

15. rxn03838, EC 3.2.1.22
   H2O + Manninotriose → Galactose + Melibiose  (cytosol)
   Genes: 97478_._10_._peg_._2305

Genes: 97478_._10_._peg_._301, 97478_._10_._peg_._552, 97478_._10_._peg_._2300, 97478_._10_._peg_._2627, 97478_._10_._peg_._1878, 97478_._10_._peg_._217, 97478_._10_._peg_._2455, 97478_._10_._peg_._2305, 97478_._10_._peg_._2301, 97478_._10_._peg_._284